One subsystem of Path2Models BMID000000141802, a genome-scale metabolic model of Yersinia pestis KIM10+: 13 reactions and 12 genes.
The model assigns no subsystems; reactions are grouped by the KEGG pathway of their KEGG reaction, so a group may be only a fragment of its pathway. Arrows are two-way because the pipeline did not curate directions.

- H(+) + L-phenylalanine <-> CO(2) + phenylethylamine in the intracellular. L-phenylalanine carboxy-lyase (phenylethylamine-forming) (EC 4.1.1.28, 4.1.1.53), encoded by y2996.
- dioxygen + L-phenylalanine <-> CO(2) + 2-phenylacetamide in the intracellular. L-Phenylalanine:oxygen 2-oxidoreductase (decarboxylating) (EC 1.11.1.21, 1.11.1.7), encoded by y0870.
- 2-oxoglutarate + L-phenylalanine <-> keto-phenylpyruvate + L-glutamate in the intracellular. L-Phenylalanine:2-oxoglutarate aminotransferase (EC 2.6.1.1, 2.6.1.24, 2.6.1.42, 2.6.1.5, 2.6.1.57, 2.6.1.58, 2.6.1.60, 2.6.1.7, 2.6.1.9), encoded by y0579 or y2622 or y2760.
- H2O + D-phenylalanine zwitterion + an oxidized electron acceptor <-> NH4(+) + keto-phenylpyruvate + AH2 in the intracellular. D-phenylalanine:acceptor oxidoreductase (deaminating) (EC 1.4.99.1), encoded by y2174.
- H2O + NAD(+) + L-phenylalanine <-> H(+) + NADH(2-) + NH4(+) + keto-phenylpyruvate in the intracellular. L-phenylalanine:NAD+ oxidoreductase (deaminating) (EC 1.4.1.20, 1.4.1.9), encoded by y0579 or y2622 or y2760.
- H(+) + NADH(2-) + dioxygen + (2E)-3-phenylprop-2-enoate <-> (2E)-3-(cis-5,6-dihydroxycyclohexa-1,3-dien-1-yl)prop-2-enoate + NAD(+) in the intracellular. trans-cinnamate,NADH:oxygen oxidoreductase (2,3-hydroxylating) (EC 1.14.12.19), encoded by y3312.
- H(+) + NADH(2-) + 3-phenylpropionate + dioxygen <-> 3-(cis-5,6-dihydroxycyclohexa-1,3-dienyl)propanoate + NAD(+) in the intracellular. 3-phenylpropanoate,NADH:oxygen oxidoreductase (2,3-hydroxylating) (EC 1.14.12.19), encoded by y3312.
- H(+) + NADH(2-) + acetyl-CoA(4-) <-> CoA + acetaldehyde + NAD(+) in the intracellular. acetaldehyde:NAD+ oxidoreductase (CoA-acetylating) (EC 1.2.1.10), encoded by y2023.
- H(+) + NADH(2-) + 3-oxoadipyl-CoA(5-) <-> 3-hydroxyadipyl-CoA + NAD(+) in the intracellular. (S)-3-hydroxyacyl-CoA:NAD+ oxidoreductase (EC 1.1.1.157, 1.1.1.35), encoded by y0464 or y1580.
- H2O + 2,3-didehydroadipoyl-CoA <-> 3-hydroxyadipyl-CoA in the intracellular. (3S)-3-hydroxyacyl-CoA hydro-lyase (EC 4.2.1.17), encoded by y0464 or y1580.
- H2O + dioxygen + L-phenylalanine <-> NH4(+) + keto-phenylpyruvate + hydrogen peroxide in the intracellular. L-Phenylalanine:oxygen oxidoreductase (deaminating) (EC 1.4.3.2), encoded by y0579 or y2622 or y2760.
- pyruvate + L-phenylalanine <-> keto-phenylpyruvate + L-alanine zwitterion in the intracellular. L-phenylalanine:pyruvate aminotransferase (EC 2.6.1.58), encoded by y0579 or y2622 or y2760.
- CoA + 3-oxoadipyl-CoA(5-) <-> acetyl-CoA(4-) + succinyl-CoA(5-) in the intracellular. Succinyl-CoA:acetyl-CoA C-acyltransferase (EC 2.3.1.-, 2.3.1.16, 2.3.1.174), encoded by y0463 or y1579.

Subsystem: Phenylalanine metabolism